Organism: Bacteroides sp. D2
Category: Metabolite Pathway / Metabolic
Propagated by homology from SMP0000992

Description:
The biosynthesis of threonine starts with L-aspartic acid being phosphorylated by an ATP driven Aspartate kinase resulting in an a release of an ADP and an L-aspartyl-4-phosphate. This compound interacts with a hydrogen ion through an NADPH driven aspartate semialdehyde dehydrogenase resulting in the release of a phosphate, an NADP and a L-aspartate-semialdehyde.The latter compound interacts with a hydrogen ion through a NADPH driven aspartate kinase / homoserine dehydrogenase resulting in the release of an NADP and a L-homoserine. L-homoserine is phosphorylated through an ATP driven homoserine kinase resulting in the release of an ADP, a hydrogen ion and a O-phosphohomoserine. The latter compound then interacts with a water molecule threonine synthase resulting in the release of a phosphate and an L-threonine.

Pathway: Secondary Metabolites: Threonine Biosynthesis from Aspartate (SMP0446552)